Nitrogen metabolism in Aliivibrio salmonicida (strain LFI1238)
Subsystem of Path2Models BMID000000141754, a genome-scale metabolic model of Aliivibrio salmonicida (strain LFI1238). It holds 16 reactions and 15 genes.
The model assigns no subsystems; reactions are grouped by the KEGG pathway of their KEGG reaction, so a group may be only a fragment of its pathway. Arrows are two-way because the pipeline did not curate directions.

- H(+) + L-glutamine zwitterion + ADP + phosphate <=> NH4(+) + ATP + L-glutamate in the intracellular. L-Glutamate:ammonia ligase (ADP-forming) (EC 6.3.1.2), encoded by VSAL_I2940 or VSAL_I0536.
- H(+) + 2-oxoglutarate + L-glutamine zwitterion + NADPH <=> NADP(+) + 2 L-glutamate in the intracellular. L-Glutamate:NADP+ oxidoreductase (transaminating) (EC 1.4.1.13), encoded by VSAL_I2562 or VSAL_I2563 or VSAL_II0789 or VSAL_I0827.
- H(+) + NADH(2-) + 2-oxoglutarate + L-glutamine zwitterion <=> NAD(+) + 2 L-glutamate in the intracellular. L-glutamate:NAD+ oxidoreductase (transaminating) (EC 1.4.1.14), encoded by VSAL_I2562 or VSAL_I2563 or VSAL_II0789 or VSAL_I0827.
- H2O + NAD(+) + L-glutamate <=> H(+) + NADH(2-) + NH4(+) + 2-oxoglutarate in the intracellular. L-glutamate:NAD+ oxidoreductase (deaminating) (EC 1.4.1.2, 1.4.1.3, 1.4.1.4), encoded by VSAL_I2562 or VSAL_I2563 or VSAL_II0789.
- H2O + NADP(+) + L-glutamate <=> H(+) + NH4(+) + 2-oxoglutarate + NADPH in the intracellular. L-Glutamate:NADP+ oxidoreductase (deaminating) (EC 1.4.1.13, 1.4.1.2, 1.4.1.3, 1.4.1.4), encoded by VSAL_I2562 or VSAL_I2563 or VSAL_II0789.
- 6 H(+) + nitrite + 6 ferrocytochrome c <=> NH4(+) + 2 H2O + 6 ferricytochrome c in the intracellular. ammonia:ferricytochrome-c oxidoreductase (EC 1.7.2.2), encoded by VSAL_I1997 or VSAL_I0797 or VSAL_I0798 or VSAL_II0245 or VSAL_II0246.
- 5 H(+) + 3 NADH(2-) + nitrite <=> NH4(+) + 2 H2O + 3 NAD(+) in the intracellular. NIRBD-RXN.c (EC 1.6.6.-, 1.7.1.4), encoded by VSAL_I0797 or VSAL_I0798 or VSAL_II0245 or VSAL_II0246 or VSAL_I1997.
- H(+) + NADH(2-) + nitrate <=> nitrite + H2O + NAD(+) in the intracellular. nitrite:NAD+ oxidoreductase (EC 1.17.3.2, 1.7.1.1, 1.7.1.2), encoded by VSAL_I2365.
- nitrite + H2O + an oxidized electron acceptor <=> nitrate + AH2 in the intracellular. nitrite:acceptor oxidoreductase (EC 1.7.99.4), encoded by VSAL_I2365.
- nitrite + 2 oxidized ferredoxin + H2O <=> 2 reduced ferredoxin + nitrate in the intracellular. nitrite:ferredoxin oxidoreductase (EC 1.7.7.2), encoded by VSAL_I2365.
- 8 H(+) + 8 reduced ferredoxin + 16 H2O + 16 ATP + dinitrogen <=> 2 NH4(+) + 8 oxidized ferredoxin + 16 ADP + 16 phosphate + H2 in the intracellular. reduced ferredoxin:dinitrogen oxidoreductase (ATP-hydrolysing) (EC 1.18.6.1), encoded by VSAL_I0835.
- 7 H(+) + nitrite + 6 reduced ferredoxin <=> NH4(+) + 6 oxidized ferredoxin + 2 H2O in the intracellular. Ammonia:ferredoxin oxidoreductase (EC 1.7.7.1), encoded by VSAL_I0797 or VSAL_I0798 or VSAL_I1997 or VSAL_II0245 or VSAL_II0246.
- 5 H(+) + nitrite + 3 NADPH <=> NH4(+) + 2 H2O + 3 NADP(+) in the intracellular. Nitrite reductase (NAD(P)H) (EC 1.7.1.4), encoded by VSAL_I0797 or VSAL_I0798 or VSAL_II0245 or VSAL_II0246 or VSAL_I1997.
- H(+) + nitrate + NADPH <=> nitrite + H2O + NADP(+) in the intracellular. nitrite:NADP+ oxidoreductase (EC 1.7.1.1, 1.7.1.2, 1.7.1.3), encoded by VSAL_I2365.
- H2O + ATP + 6 a reduced flavodoxin + dinitrogen <=> 2 NH4(+) + 6 an oxidized flavodoxin + ADP + phosphate in the intracellular. Reduced flavodoxin:dinitrogen oxidoreductase (ATP-hydrolysing) (EC 1.19.6.1), encoded by VSAL_I0835.
- H(+) + bicarbonate <=> CO(2) + H2O in the intracellular. carbonate hydro-lyase (carbon-dioxide-forming) (EC 1.6.5.4, 4.2.1.1), encoded by VSAL_I1056 or VSAL_I2616.

Genes: VSAL_I2562, VSAL_I2563, VSAL_II0789, VSAL_I0827, VSAL_I2940, VSAL_I0536, VSAL_I2365, VSAL_I1997, VSAL_I0797, VSAL_I0798, VSAL_II0245, VSAL_II0246, VSAL_I1056, VSAL_I2616, VSAL_I0835